A KEGG organism pathway
Organism: Geobacillus kaustophilus (Prokaryotes > Bacteria > Bacilli > Geobacillus) (part 6 of 8)
Projected from a reference pathway through KEGG orthologs, so not all of it need apply to this organism.

Further reactions
D-Glucose 1-phosphate <=> D-Glucose 6-phosphate (R08639, EC 5.4.2.2). Catalysed by phosphoglucomutase: GK0570, GK3297; phosphomannomutase / phosphoglucomutase: GK0363.
UDP-alpha-D-galactose <=> UDP-alpha-D-galactofuranose (R00505, EC 5.4.99.9). Catalysed by UDP-galactopyranose mutase: GK3316.
Hexadecanoic acid <=> Palmitoyl-CoA. ATP + Hexadecanoic acid + CoA <=> AMP + Palmitoyl-CoA + Diphosphate (R01280, EC 6.2.1.3). Catalysed by long-chain-fatty-acid---CoA ligase: GK0668, GK1030, GK1475, GK2136, GK2690, GK2782.
Ubiquinone + NADH + H+ => Ubiquinol + NAD+. Ubiquinone + NADH + H+ + 4 H+ <=> Ubiquinol + NAD+ + 4 H+ (R11945, EC 7.1.1.2). Catalysed by NADH-quinone oxidoreductase subunit A: GK3356; NADH-quinone oxidoreductase subunit B: GK3355; NADH-quinone oxidoreductase subunit C: GK3354; NADH-quinone oxidoreductase subunit D: GK3353; NADH-quinone oxidoreductase subunit H: GK3352; NADH-quinone oxidoreductase subunit I: GK3350; NADH-quinone oxidoreductase subunit J: GK3349; NADH-quinone oxidoreductase subunit K: GK3348; NADH-quinone oxidoreductase subunit L: GK3347; NADH-quinone oxidoreductase subunit M: GK3346; NADH-quinone oxidoreductase subunit N: GK3345.
D-Ribose 5-phosphate <=> 5-Phospho-alpha-D-ribose 1-diphosphate. ATP + D-Ribose 5-phosphate <=> AMP + 5-Phospho-alpha-D-ribose 1-diphosphate (R01049, EC 2.7.6.1). Catalysed by ribose-phosphate pyrophosphokinase: prs (GK0044).
D-Ribose 5-phosphate + D-Glyceraldehyde 3-phosphate + L-Glutamine <=> Pyridoxal phosphate. D-Ribose 5-phosphate + D-Glyceraldehyde 3-phosphate + L-Glutamine <=> Pyridoxal phosphate + L-Glutamate + 3 H2O + Orthophosphate (R10089, EC 4.3.3.6). Catalysed by pyridoxal 5'-phosphate synthase pdxS subunit: GK0011; pyridoxal 5'-phosphate synthase pdxT subunit: GK0012.
2-Oxoadipate <=> Glutaryl-CoA. 2-Oxoadipate + CoA + NAD+ <=> Glutaryl-CoA + CO2 + NADH + H+ (R01933, EC 1.2.1.-). Catalysed by dihydrolipoyl dehydrogenase: GK1061, GK2379; 2-oxoglutarate dehydrogenase E2 component (dihydrolipoamide succinyltransferase): GK1024.
Malonyl-[acyl-carrier protein] + Hexadecanoyl-[acp] <=> 3-Oxostearoyl-[acp]. Hexadecanoyl-[acp] + Malonyl-[acyl-carrier protein] <=> 3-Oxostearoyl-[acp] + Acyl-carrier protein + CO2 (R07762, EC 2.3.1.179). Catalysed by 3-oxoacyl-[acyl-carrier-protein] synthase II: GK0805.
3-Oxostearoyl-[acp] <=> (3R)-3-Hydroxyoctadecanoyl-[acyl-carrier protein]. 3-Oxostearoyl-[acp] + NADPH + H+ <=> (3R)-3-Hydroxyoctadecanoyl-[acyl-carrier protein] + NADP+ (R07763, EC 1.1.1.100). Catalysed by 3-oxoacyl-[acyl-carrier protein] reductase: GK1026, GK1190, GK1289, GK1471, GK1655, GK2753, GK2778.
(3R)-3-Hydroxyoctadecanoyl-[acyl-carrier protein] <=> (2E)-Octadecenoyl-[acp]. (3R)-3-Hydroxyoctadecanoyl-[acyl-carrier protein] <=> (2E)-Octadecenoyl-[acp] + H2O (R07764, EC 2.3.1.-, 4.2.1.-). Catalysed by 3-hydroxyacyl-[acyl-carrier-protein] dehydratase: GK3329.
(2E)-Octadecenoyl-[acp] <=> Octadecanoyl-[acyl-carrier protein]. (2E)-Octadecenoyl-[acp] + NADH + H+ <=> Octadecanoyl-[acyl-carrier protein] + NAD+ (R07765, EC 1.3.1.9). Catalysed by enoyl-[acyl-carrier protein] reductase I: GK0834; enoyl-[acyl-carrier protein] reductase II: GK2032.
Retinol <=> Retinal. Retinol + NAD+ <=> Retinal + NADH + H+ (R02124, EC 1.1.1.1). Catalysed by S-(hydroxymethyl)glutathione dehydrogenase / alcohol dehydrogenase: GK0938, GK2774; alcohol dehydrogenase, propanol-preferring: GK0731.
CoA <=> Acyl-carrier protein. CoA + Apo-[acyl-carrier protein] <=> Adenosine 3',5'-bisphosphate + Acyl-carrier protein (R01625, EC 2.7.8.7). Catalysed by holo-[acyl-carrier protein] synthase: GK0228.
Acetoacetyl-CoA <=> Acetoacetate. ATP + Acetoacetate + CoA <=> AMP + Diphosphate + Acetoacetyl-CoA (R01357, EC 6.2.1.16). Catalysed by acetoacetyl-CoA synthetase: GK1485.
Acetoacetyl-CoA <=> (S)-3-Hydroxybutanoyl-CoA. (S)-3-Hydroxybutanoyl-CoA + NADP+ <=> Acetoacetyl-CoA + NADPH + H+ (R01976, EC 1.1.1.157). Catalysed by 3-hydroxybutyryl-CoA dehydrogenase: GK1319, GK2036, GK3395.
Propanoyl-CoA <=> Propanoyl phosphate. Propanoyl-CoA + Orthophosphate <=> Propanoyl phosphate + CoA (R00921, EC 2.3.1.8). Catalysed by phosphate acetyltransferase: GK3415; putative phosphotransacetylase: GK0959.
Propanoyl-CoA <=> 2-Methylacetoacetyl-CoA. Propanoyl-CoA + Acetyl-CoA <=> CoA + 2-Methylacetoacetyl-CoA (R00927, EC 2.3.1.16). Catalysed by acetyl-CoA acyltransferase: GK1320, GK2777, GK3007.
Propanoyl-CoA <=> Enzyme N6-(S-propyldihydrolipoyl)lysine. Propanoyl-CoA + Enzyme N6-(dihydrolipoyl)lysine <=> CoA + Enzyme N6-(S-propyldihydrolipoyl)lysine (R10998, EC 2.3.1.168). Catalysed by 2-oxoisovalerate dehydrogenase E2 component (dihydrolipoyl transacylase): GK2376.
L-Glutamate <=> L-Glutamine. L-Glutamine + H2O <=> L-Glutamate + Ammonia (R00256, EC 3.5.1.2, 6.3.5.5). Catalysed by glutaminase: GK2125; carbamoyl-phosphate synthase large subunit: GK0795, GK1152; carbamoyl-phosphate synthase small subunit: GK0794, GK1151; phosphoribosylformylglycinamidine synthase subunit PurQ / glutaminase: GK0262.
2-Oxoglutaramate <=> 2-Oxoglutarate. 2-Oxoglutaramate + H2O <=> 2-Oxoglutarate + Ammonia (R00269, EC 3.5.1.3). Catalysed by omega-amidase: GK0951.
L-Glutamate <=> D-Glutamate (R00260, EC 5.1.1.3). Catalysed by glutamate racemase: GK2668.
2-Oxoglutarate <=> L-Glutamate. 2 L-Glutamate + NADP+ <=> L-Glutamine + 2-Oxoglutarate + NADPH + H+ (R00114, EC 1.4.1.13). Catalysed by glutamate synthase (NADPH) large chain: GK1431; glutamate synthase (NADPH) small chain: GK1432.
L-Glutamate <=> (S)-1-Pyrroline-5-carboxylate. (S)-1-Pyrroline-5-carboxylate + NAD+ + 2 H2O <=> L-Glutamate + NADH + H+ (R00707, EC 1.2.1.88). Catalysed by 1-pyrroline-5-carboxylate dehydrogenase: GK0187, GK2889.
2-Oxoglutarate <=> L-Glutamate. L-Glutamate + NAD+ + H2O <=> 2-Oxoglutarate + Ammonia + NADH + H+ (R00243, EC 1.4.1.2). Catalysed by glutamate dehydrogenase: GK0189, GK2235.
(4R)-4-Hydroxy-2-oxoglutarate <=> L-erythro-4-Hydroxyglutamate. L-erythro-4-Hydroxyglutamate + 2-Oxoglutarate <=> (4R)-4-Hydroxy-2-oxoglutarate + L-Glutamate (R05052, EC 2.6.1.1). Catalysed by aspartate aminotransferase: GK2172.
L-erythro-4-Hydroxyglutamate <=> L-1-Pyrroline-3-hydroxy-5-carboxylate. L-1-Pyrroline-3-hydroxy-5-carboxylate + NAD+ + 2 H2O <=> L-erythro-4-Hydroxyglutamate + NADH + H+ (R04444, EC 1.2.1.88). Catalysed by 1-pyrroline-5-carboxylate dehydrogenase: GK0187, GK2889.
L-erythro-4-Hydroxyglutamate <=> L-1-Pyrroline-3-hydroxy-5-carboxylate. L-1-Pyrroline-3-hydroxy-5-carboxylate + NADP+ + 2 H2O <=> L-erythro-4-Hydroxyglutamate + NADPH + H+ (R04445, EC 1.2.1.88). Catalysed by 1-pyrroline-5-carboxylate dehydrogenase: GK0187, GK2889.
L-erythro-4-Hydroxyglutamate <=> L-4-Hydroxyglutamate semialdehyde. L-erythro-4-Hydroxyglutamate + NADH + H+ <=> L-4-Hydroxyglutamate semialdehyde + NAD+ + H2O (R05051, EC 1.2.1.88). Catalysed by 1-pyrroline-5-carboxylate dehydrogenase: GK0187, GK2889.
(4R)-4-Hydroxy-2-oxoglutarate <=> L-erythro-4-Hydroxyglutamate. D-Aspartate + (4R)-4-Hydroxy-2-oxoglutarate <=> Oxaloacetate + L-erythro-4-Hydroxyglutamate (R05053, EC 2.6.1.21). Catalysed by D-alanine transaminase: GK0672.
Glyoxylate <=> Glycolate. Glycolate + Acceptor <=> Glyoxylate + Reduced acceptor (R00476, EC 1.1.99.14). Catalysed by glycolate dehydrogenase FAD-linked subunit: GK1532, GK2014; glycolate dehydrogenase FAD-binding subunit: GK1530; glycolate dehydrogenase iron-sulfur subunit: GK1531, GK2013.
Pyridoxine <=> Pyridoxine phosphate. ATP + Pyridoxine <=> ADP + Pyridoxine phosphate (R01909, EC 2.7.1.35). Catalysed by pyridoxine kinase: GK3450.
Hydroxypyruvate <=> 2-Hydroxy-3-oxopropanoate (R01394, EC 5.3.1.22). Catalysed by hydroxypyruvate isomerase: GK1528.
Glycine <=> L-Threonine. L-Threonine <=> Glycine + Acetaldehyde (R00751, EC 4.1.2.48). Catalysed by threonine aldolase: GK2764.
Acetate <=> Acetyl adenylate. ATP + Acetate <=> Diphosphate + Acetyl adenylate (R00316, EC 6.2.1.1). Catalysed by acetyl-CoA synthetase: GK2759, GK2793, GK2806.
Acetyl adenylate <=> Acetyl-CoA. Acetyl adenylate + CoA <=> AMP + Acetyl-CoA (R00236, EC 6.2.1.1). Catalysed by acetyl-CoA synthetase: GK2759, GK2793, GK2806.
Acetaldehyde <=> Acetate. Acetaldehyde + NAD+ + H2O <=> Acetate + NADH + H+ (R00710, EC 1.2.1.3). Catalysed by aldehyde dehydrogenase (NAD+): GK0199, GK2037.
Acetaldehyde <=> Acetate. Acetaldehyde + NADP+ + H2O <=> Acetate + NADPH + H+ (R00711, EC 1.2.1.-). Catalysed by aldehyde dehydrogenase: GK0730, GK3198.
Pyruvate <=> (R)-Lactate. (R)-Lactate + 2 Ferricytochrome c <=> Pyruvate + 2 Ferrocytochrome c + 2 H+ (R00197, EC 1.1.2.4). Catalysed by D-lactate dehydrogenase (cytochrome): GK3215.
Acetyl phosphate <=> Acetate. Acetyl phosphate + H2O <=> Acetate + Orthophosphate (R00317, EC 3.6.1.7). Catalysed by acylphosphatase: GK0411.
Pyruvate <=> (S)-Lactate. (S)-Lactate + NAD+ <=> Pyruvate + NADH + H+ (R00703, EC 1.1.1.27). Catalysed by L-lactate dehydrogenase: GK0475.
Pyruvate <=> L-Cysteine. L-Cysteine + H2O <=> Hydrogen sulfide + Pyruvate + Ammonia (R00782, EC 4.4.1.1, 4.4.1.13). Catalysed by cysteine-S-conjugate beta-lyase: GK0867; cysteine-S-conjugate beta-lyase: GK2931; cystathionine gamma-lyase / homocysteine desulfhydrase: GK2540.
L-Cystine <=> Thiocysteine. L-Cystine + H2O <=> Pyruvate + Ammonia + Thiocysteine (R02408, EC 4.4.1.1, 4.4.1.13). Catalysed by cysteine-S-conjugate beta-lyase: GK0867; cysteine-S-conjugate beta-lyase: GK2931; cystathionine gamma-lyase / homocysteine desulfhydrase: GK2540.
L-Cysteate <=> 3-Sulfopyruvate. L-Cysteate + 2-Oxoglutarate <=> 3-Sulfopyruvate + L-Glutamate (R02433, EC 2.6.1.1). Catalysed by aspartate aminotransferase: GK2172.
Pyruvate <=> D-Alanine. D-Alanine + 2-Oxoglutarate <=> Pyruvate + D-Glutamate (R01148, EC 2.6.1.21). Catalysed by D-alanine transaminase: GK0672.
D-Alanine <=> D-Alanyl-D-alanine. ATP + 2 D-Alanine <=> ADP + Orthophosphate + D-Alanyl-D-alanine (R01150, EC 6.3.2.4). Catalysed by D-alanine-D-alanine ligase: GK0223.
Pyruvate <=> D-Alanine. D-Amino acid + Pyruvate <=> 2-Oxo acid + D-Alanine (R01344, EC 2.6.1.21). Catalysed by D-alanine transaminase: GK0672.
Pyruvate <=> Mercaptopyruvate. Mercaptopyruvate + Thioredoxin <=> Hydrogen sulfide + Pyruvate + Thioredoxin disulfide (R03105, EC 2.8.1.2). Catalysed by thiosulfate/3-mercaptopyruvate sulfurtransferase: GK1556.
3-Sulfinylpyruvate <=> 3-Sulfino-L-alanine. 3-Sulfino-L-alanine + 2-Oxoglutarate <=> 3-Sulfinylpyruvate + L-Glutamate (R02619, EC 2.6.1.1). Catalysed by aspartate aminotransferase: GK2172.
L-Cysteine + [Enzyme]-cysteine <=> [Enzyme]-S-sulfanylcysteine. [Enzyme]-cysteine + L-Cysteine <=> [Enzyme]-S-sulfanylcysteine + L-Alanine (R07460, EC 2.8.1.7). Catalysed by cysteine desulfurase: GK2564, GK2602, GK2796.
Taurine <=> Sulfoacetaldehyde. Taurine + Pyruvate <=> Sulfoacetaldehyde + L-Alanine (R05652, EC 2.6.1.77). Catalysed by taurine-pyruvate aminotransferase: GK1427.
Mercaptopyruvate <=> L-Cysteine. L-Cysteine + 2-Oxoglutarate <=> Mercaptopyruvate + Glutamate (R00896, EC 2.6.1.1). Catalysed by aspartate aminotransferase: GK2172.
Phosphoenolpyruvate <=> Pyruvate. Nucleoside triphosphate + Pyruvate <=> NDP + Phosphoenolpyruvate (R02320, EC 2.7.1.40). Catalysed by pyruvate kinase: GK2739, GK3019.
Oxaloacetate <=> L-Aspartate. L-Aspartate + H2O + Oxygen <=> Oxaloacetate + Ammonia + Hydrogen peroxide (R00357, EC 1.4.3.16). Catalysed by L-aspartate oxidase: GK2601.
L-Threonine O-3-phosphate <=> D-1-Aminopropan-2-ol O-phosphate. L-Threonine O-3-phosphate <=> D-1-Aminopropan-2-ol O-phosphate + CO2 (R06530, EC 4.1.1.81). Catalysed by threonine-phosphate decarboxylase: GK2262.
Glyoxylate <=> Glycolate. Glycolate + NAD+ <=> Glyoxylate + NADH + H+ (R00717, EC 1.1.1.26). Catalysed by glyoxylate reductase: GK2965.
2-Oxoglutarate <=> Succinyl-CoA. 2-Oxoglutarate + CoA + NAD+ <=> Succinyl-CoA + CO2 + NADH + H+ (R08549, EC 1.2.1.105). Catalysed by 2-oxoglutarate dehydrogenase E1 component: GK1023; dihydrolipoyl dehydrogenase: GK1061, GK2379; 2-oxoglutarate dehydrogenase E2 component (dihydrolipoamide succinyltransferase): GK1024.
D-Glutamate <=> D-Glutamine. D-Glutamine + H2O <=> D-Glutamate + Ammonia (R01579, EC 3.5.1.2). Catalysed by glutaminase: GK2125; phosphoribosylformylglycinamidine synthase subunit PurQ / glutaminase: GK0262.
2-Methylpropanoyl-CoA <=> 2-Methylprop-2-enoyl-CoA. 2-Methylpropanoyl-CoA + Acceptor <=> 2-Methylprop-2-enoyl-CoA + Reduced acceptor (R02661, EC 1.3.8.1, 1.3.8.7). Catalysed by butyryl-CoA dehydrogenase: GK3393; acyl-CoA dehydrogenase: GK1028, GK1316, GK1654, GK2780.
2-Methylprop-2-enoyl-CoA <=> (S)-3-Hydroxyisobutyryl-CoA. 2-Methylprop-2-enoyl-CoA + H2O <=> (S)-3-Hydroxyisobutyryl-CoA (R04224, EC 4.2.1.17). Catalysed by enoyl-CoA hydratase: GK2039.
(S)-3-Hydroxyisobutyrate <=> (S)-Methylmalonate semialdehyde. (S)-3-Hydroxyisobutyrate + NAD+ <=> (S)-Methylmalonate semialdehyde + NADH + H+ (R05066, EC 1.1.1.31). Catalysed by 3-hydroxyisobutyrate dehydrogenase: GK1529.
(S)-Methylmalonate semialdehyde <=> Propanoyl-CoA. (S)-Methylmalonate semialdehyde + CoA + NAD+ <=> Propanoyl-CoA + CO2 + NADH + H+ (R00935, EC 1.2.1.27). Catalysed by malonate-semialdehyde dehydrogenase (acetylating) / methylmalonate-semialdehyde dehydrogenase: GK1426, iolA, GK1951.
(S)-Methylmalonate semialdehyde <=> Methylmalonate. (S)-Methylmalonate semialdehyde + NAD+ + H2O <=> Methylmalonate + NADH + H+ (R03869, EC 1.2.1.3). Catalysed by aldehyde dehydrogenase (NAD+): GK0199, GK2037.
2-Methylpropanoyl-CoA <=> [Dihydrolipoyllysine-residue (2-methylpropanoyl)transferase] S-(2-methylpropanoyl)dihydrolipoyllysine. 2-Methylpropanoyl-CoA + Enzyme N6-(dihydrolipoyl)lysine <=> CoA + [Dihydrolipoyllysine-residue (2-methylpropanoyl)transferase] S-(2-methylpropanoyl)dihydrolipoyllysine (R02662, EC 2.3.1.168). Catalysed by 2-oxoisovalerate dehydrogenase E2 component (dihydrolipoyl transacylase): GK2376.
D-Phenylalanine <=> Phenylpyruvate. D-Phenylalanine + 2-Oxoglutarate <=> Phenylpyruvate + D-Glutamate (R01582, EC 2.6.1.21). Catalysed by D-alanine transaminase: GK0672.
L-Phenylalanine <=> Phenylpyruvate. L-Phenylalanine + H2O + NAD+ <=> Phenylpyruvate + Ammonia + NADH + H+ (R00688, EC 1.4.1.20). Catalysed by phenylalanine dehydrogenase: pdh (GK2031).
2-Phenylacetamide <=> Phenylacetic acid. 2-Phenylacetamide + H2O <=> Phenylacetic acid + Ammonia (R02540, EC 3.5.1.4). Catalysed by amidase: GK2270.
L-Phenylalanine <=> 2-Phenylacetamide. L-Phenylalanine + Oxygen <=> 2-Phenylacetamide + CO2 (R00698, EC 1.11.1.21). Catalysed by catalase-peroxidase: GK1710.
L-Tyrosine <=> 3-(4-Hydroxyphenyl)pyruvate. L-Tyrosine + H2O + NAD+ <=> 3-(4-Hydroxyphenyl)pyruvate + Ammonia + NADH + H+ (R09830, EC 1.4.1.20). Catalysed by phenylalanine dehydrogenase: pdh.
4-Hydroxyphenylacetate <=> 3,4-Dihydroxyphenylacetate. 4-Hydroxyphenylacetate + Oxygen + NADH + H+ <=> 3,4-Dihydroxyphenylacetate + NAD+ + H2O (R02698, EC 1.14.14.9). Catalysed by 4-hydroxyphenylacetate 3-monooxygenase: GK2138, GK3034.
4-Coumaryl alcohol <=> p-Hydroxyphenyl lignin (R04007, EC 1.11.1.21). Catalysed by catalase-peroxidase: GK1710.
Coniferyl alcohol <=> Guaiacyl lignin (R02596, EC 1.11.1.21). Catalysed by catalase-peroxidase: GK1710.
Sinapyl alcohol <=> Syringyl lignin (R03919, EC 1.11.1.21). Catalysed by catalase-peroxidase: GK1710.
Itaconate <=> Itaconyl-CoA. ATP + Itaconate + CoA <=> ADP + Orthophosphate + Itaconyl-CoA (R02404, EC 6.2.1.5). Catalysed by succinyl-CoA synthetase alpha subunit: sucD; succinyl-CoA synthetase beta subunit: sucC.
Glycerone phosphate <=> Methylglyoxal. Glycerone phosphate <=> Methylglyoxal + Orthophosphate (R01016, EC 4.2.3.3). Catalysed by methylglyoxal synthase: GK2184.
2-Deoxy-5-keto-D-gluconic acid 6-phosphate <=> 2-Deoxy-5-keto-D-gluconic acid. 2-Deoxy-5-keto-D-gluconic acid + ATP <=> 2-Deoxy-5-keto-D-gluconic acid 6-phosphate + ADP (R05661, EC 2.7.1.92). Catalysed by 5-dehydro-2-deoxygluconokinase: iolC (GK1888).
D-Ribulose 5-phosphate <=> D-Ribulose. ATP + D-Ribulose <=> ADP + D-Ribulose 5-phosphate (R01526, EC 2.7.1.16). Catalysed by L-ribulokinase: araB (GK1905).
GTP <=> Guanosine 3'-diphosphate 5'-triphosphate. ATP + GTP <=> AMP + Guanosine 3'-diphosphate 5'-triphosphate (R00429, EC 2.7.6.5). Catalysed by GTP diphosphokinase / guanosine-3',5'-bis(diphosphate) 3'-diphosphatase: GK2578; GTP pyrophosphokinase: GK0829.
Guanosine 3',5'-bis(diphosphate) <=> GDP. Guanosine 3',5'-bis(diphosphate) + H2O <=> GDP + Diphosphate (R00336, EC 3.1.7.2). Catalysed by GTP diphosphokinase / guanosine-3',5'-bis(diphosphate) 3'-diphosphatase: GK2578.
GDP <=> GTP. GTP + Pyruvate <=> GDP + Phosphoenolpyruvate (R00430, EC 2.7.1.40). Catalysed by pyruvate kinase: GK2739, GK3019.
Guanine <=> GMP. GMP + Diphosphate <=> Guanine + 5-Phospho-alpha-D-ribose 1-diphosphate (R01229, EC 2.4.2.8). Catalysed by hypoxanthine phosphoribosyltransferase: GK0061.
Xanthine <=> Xanthosine 5'-phosphate. Xanthosine 5'-phosphate + Diphosphate <=> Xanthine + 5-Phospho-alpha-D-ribose 1-diphosphate (R02142, EC 2.4.2.8). Catalysed by hypoxanthine phosphoribosyltransferase: GK0061.
Xanthosine 5'-phosphate <=> Xanthosine. Xanthosine 5'-phosphate + H2O <=> Xanthosine + Orthophosphate (R02719, EC 3.1.3.5). Catalysed by 5'-nucleotidase: GK1763.
Xanthosine <=> Xanthine. Xanthosine + Orthophosphate <=> Xanthine + alpha-D-Ribose 1-phosphate (R02297, EC 2.4.2.1). Catalysed by purine-nucleoside phosphorylase: GK2313; purine-nucleoside phosphorylase: GK1580.
dGTP <=> dGMP. dGTP + H2O <=> dGMP + Diphosphate (R01855, EC 3.6.1.-). Catalysed by XTP/dITP diphosphohydrolase: GK2665.
Deoxyguanosine <=> dGMP. dGMP + H2O <=> Deoxyguanosine + Orthophosphate (R01968, EC 3.1.3.5). Catalysed by 5'-nucleotidase: GK1763.
Deoxyguanosine <=> Guanine. Deoxyguanosine + Orthophosphate <=> Guanine + 2-Deoxy-D-ribose 1-phosphate (R01969, EC 2.4.2.1). Catalysed by purine-nucleoside phosphorylase: GK2313; purine-nucleoside phosphorylase: GK1580.
Dihydrofolate <=> Folate. Dihydrofolate + NAD+ <=> Folate + NADH + H+ (R02235, EC 1.5.1.3). Catalysed by dihydrofolate reductase: GK1775.
Folate <=> Tetrahydrofolate. Tetrahydrofolate + 2 NAD+ <=> Folate + 2 NADH + 2 H+ (R00937, EC 1.5.1.3). Catalysed by dihydrofolate reductase: GK1775.
Tetrahydrofolate <=> 10-Formyltetrahydrofolate. 10-Formyltetrahydrofolate + H2O <=> Formate + Tetrahydrofolate (R00944, EC 3.5.1.10). Catalysed by formyltetrahydrofolate deformylase: GK1736.
Folinic acid <=> 5,10-Methenyltetrahydrofolate. ATP + Folinic acid + H+ <=> ADP + Orthophosphate + 5,10-Methenyltetrahydrofolate (R02301, EC 6.3.3.2). Catalysed by 5-formyltetrahydrofolate cyclo-ligase: GK2449.
Tetrahydrofolate <=> 10-Formyltetrahydrofolate. L-Methionyl-tRNA + 10-Formyltetrahydrofolate <=> Tetrahydrofolate + N-Formylmethionyl-tRNA (R03940, EC 2.1.2.9). Catalysed by methionyl-tRNA formyltransferase: fmt (GK1172), GK3125.
Tetrahydrofolate <=> 5,10-Methenyltetrahydrofolate. 5'-Phosphoribosylglycinamide + 5,10-Methenyltetrahydrofolate + H2O <=> 5'-Phosphoribosyl-N-formylglycinamide + Tetrahydrofolate (R04326, EC 2.1.2.2). Catalysed by phosphoribosylglycinamide formyltransferase 1: GK0266.
Folate <=> Tetrahydrofolate. Tetrahydrofolate + 2 NADP+ <=> Folate + 2 NADPH + 2 H+ (R00940, EC 1.5.1.3). Catalysed by dihydrofolate reductase: GK1775.
Dihydrofolate <=> Folate. Dihydrofolate + NADP+ <=> Folate + NADPH + H+ (R02236, EC 1.5.1.3). Catalysed by dihydrofolate reductase: GK1775.
L-Methionine <=> Methanethiol. O-Acetyl-L-homoserine + Methanethiol <=> L-Methionine + Acetate (R00651, EC 2.5.1.49). Catalysed by O-acetylhomoserine (thiol)-lyase: GK0284.
Thiosulfate <=> Sulfite. Thiosulfate + Cyanide ion <=> Sulfite + Thiocyanate (R01931, EC 2.8.1.1). Catalysed by thiosulfate/3-mercaptopyruvate sulfurtransferase: GK1556.
P1,P4-Bis(5'-adenosyl)tetraphosphate <=> ADP. P1,P4-Bis(5'-adenosyl)tetraphosphate + H2O <=> 2 ADP (R00125, EC 3.6.1.41). Catalysed by bis(5'-nucleosyl)-tetraphosphatase (symmetrical): GK2521.
Adenosine <=> Adenine. Adenosine + Orthophosphate <=> Adenine + alpha-D-Ribose 1-phosphate (R01561, EC 2.4.2.1). Catalysed by purine-nucleoside phosphorylase: GK2313; purine-nucleoside phosphorylase: GK1580; purine-nucleoside/S-methyl-5'-thioadenosine phosphorylase / adenosine deaminase: GK1130.
AMP <=> Adenine. AMP + Diphosphate <=> Adenine + 5-Phospho-alpha-D-ribose 1-diphosphate (R00190, EC 2.4.2.7). Catalysed by adenine phosphoribosyltransferase: GK2579.
dATP <=> dADP. dATP + Pyruvate <=> dADP + Phosphoenolpyruvate (R01138, EC 2.7.1.40). Catalysed by pyruvate kinase: GK2739, GK3019.
dADP <=> dAMP. ATP + dAMP <=> ADP + dADP (R01547, EC 2.7.4.3). Catalysed by adenylate kinase: GK0127.
dAMP <=> Deoxyadenosine. dAMP + H2O <=> Deoxyadenosine + Orthophosphate (R02088, EC 3.1.3.5). Catalysed by 5'-nucleotidase: GK1763.
Deoxyadenosine <=> Adenine. Deoxyadenosine + Orthophosphate <=> Adenine + 2-Deoxy-D-ribose 1-phosphate (R02557, EC 2.4.2.1). Catalysed by purine-nucleoside phosphorylase: GK2313; purine-nucleoside phosphorylase: GK1580.
L-Methionine <=> L-Methionine S-oxide. L-Methionine + Thioredoxin disulfide + H2O <=> L-Methionine S-oxide + Thioredoxin (R02025, EC 1.8.4.14). Catalysed by L-methionine (R)-S-oxide reductase: GK2800.
Cob(I)yrinate a,c diamide <=> Adenosyl cobyrinate a,c diamide. Cob(I)yrinate a,c diamide + ATP <=> Adenosyl cobyrinate a,c diamide + Triphosphate (R05220, EC 2.5.1.17). Catalysed by cob(I)alamin adenosyltransferase: GK2257; cob(I)alamin adenosyltransferase: GK1791.
1-(5'-Phosphoribosyl)-5-amino-4-imidazolecarboxamide <=> 5-Amino-4-imidazolecarboxyamide. 1-(5'-Phosphoribosyl)-5-amino-4-imidazolecarboxamide + Diphosphate <=> 5-Amino-4-imidazolecarboxyamide + 5-Phospho-alpha-D-ribose 1-diphosphate (R04378, EC 2.4.2.7). Catalysed by adenine phosphoribosyltransferase: GK2579.
Hypoxanthine <=> Adenine. Adenine + H2O <=> Hypoxanthine + Ammonia (R01244, EC 3.5.4.2). Catalysed by adenine deaminase: GK0271, GK1989, GK2098.
Hypoxanthine <=> Deoxyinosine. Deoxyinosine + Orthophosphate <=> Hypoxanthine + 2-Deoxy-D-ribose 1-phosphate (R02748, EC 2.4.2.1). Catalysed by purine-nucleoside phosphorylase: GK2313; purine-nucleoside phosphorylase: GK1580.
IMP <=> Hypoxanthine. IMP + Diphosphate <=> Hypoxanthine + 5-Phospho-alpha-D-ribose 1-diphosphate (R01132, EC 2.4.2.8). Catalysed by hypoxanthine phosphoribosyltransferase: GK0061.
Dimethylallyl diphosphate <=> tRNA containing 6-isopentenyladenosine. Dimethylallyl diphosphate + tRNA adenine <=> Diphosphate + tRNA containing 6-isopentenyladenosine (R01122, EC 2.5.1.75). Catalysed by tRNA dimethylallyltransferase: GK1312.
3-Methyl-2-oxobutanoic acid <=> L-Valine. L-Valine + H2O + NAD+ <=> 3-Methyl-2-oxobutanoic acid + Ammonia + NADH + H+ (R01434, EC 1.4.1.9). Catalysed by leucine dehydrogenase: GK2381.
3-Methyl-2-oxobutanoic acid <=> [Dihydrolipoyllysine-residue (2-methylpropanoyl)transferase] S-(2-methylpropanoyl)dihydrolipoyllysine. 3-Methyl-2-oxobutanoic acid + Enzyme N6-(lipoyl)lysine <=> [Dihydrolipoyllysine-residue (2-methylpropanoyl)transferase] S-(2-methylpropanoyl)dihydrolipoyllysine + CO2 (R01701, EC 1.2.4.4). Catalysed by 2-oxoisovalerate dehydrogenase E1 component subunit alpha: GK2027, GK2378; 2-oxoisovalerate dehydrogenase E1 component subunit beta: GK2024, GK2377.
2-Oxobutanoate <=> 2-(alpha-Hydroxypropyl)thiamine diphosphate. 2-Oxobutanoate + Thiamin diphosphate <=> 2-(alpha-Hydroxypropyl)thiamine diphosphate + CO2 (R10996, EC 1.2.4.4). Catalysed by 2-oxoisovalerate dehydrogenase E1 component subunit alpha: GK2027, GK2378; 2-oxoisovalerate dehydrogenase E1 component subunit beta: GK2024, GK2377.
2-(alpha-Hydroxypropyl)thiamine diphosphate <=> Enzyme N6-(S-propyldihydrolipoyl)lysine. 2-(alpha-Hydroxypropyl)thiamine diphosphate + Enzyme N6-(lipoyl)lysine <=> Enzyme N6-(S-propyldihydrolipoyl)lysine + Thiamin diphosphate (R10997, EC 1.2.4.4). Catalysed by 2-oxoisovalerate dehydrogenase E1 component subunit alpha: GK2027, GK2378; 2-oxoisovalerate dehydrogenase E1 component subunit beta: GK2024, GK2377.
(S)-3-Methyl-2-oxopentanoic acid <=> L-Isoleucine. L-Isoleucine + NAD+ + H2O <=> (S)-3-Methyl-2-oxopentanoic acid + Ammonia + NADH + H+ (R02196, EC 1.4.1.9). Catalysed by leucine dehydrogenase: GK2381.
(S)-3-Methyl-2-oxopentanoic acid <=> [Dihydrolipoyllysine-residue (2-methylpropanoyl)transferase] S-(2-methylbutanoyl)dihydrolipoyllysine. (S)-3-Methyl-2-oxopentanoic acid + Enzyme N6-(lipoyl)lysine <=> [Dihydrolipoyllysine-residue (2-methylpropanoyl)transferase] S-(2-methylbutanoyl)dihydrolipoyllysine + CO2 (R04225, EC 1.2.4.4). Catalysed by 2-oxoisovalerate dehydrogenase E1 component subunit alpha: GK2027, GK2378; 2-oxoisovalerate dehydrogenase E1 component subunit beta: GK2024, GK2377.
(S)-2-Methylbutanoyl-CoA <=> [Dihydrolipoyllysine-residue (2-methylpropanoyl)transferase] S-(2-methylbutanoyl)dihydrolipoyllysine. (S)-2-Methylbutanoyl-CoA + Enzyme N6-(dihydrolipoyl)lysine <=> CoA + [Dihydrolipoyllysine-residue (2-methylpropanoyl)transferase] S-(2-methylbutanoyl)dihydrolipoyllysine (R03174, EC 2.3.1.168). Catalysed by 2-oxoisovalerate dehydrogenase E2 component (dihydrolipoyl transacylase): GK2376.
alpha-D-Glucose <=> D-Fructose (R00878, EC 5.3.1.5). Catalysed by xylose isomerase: GK1875.
D-Fructose <=> D-Fructose 6-phosphate. ATP + D-Fructose <=> ADP + D-Fructose 6-phosphate (R00760, EC 2.7.1.4). Catalysed by fructokinase: GK3204.
D-Fructose 1-phosphate <=> Glycerone phosphate. D-Fructose 1-phosphate <=> Glycerone phosphate + D-Glyceraldehyde (R02568, EC 4.1.2.13). Catalysed by fructose-bisphosphate aldolase, class II: fbaA, GK3386.
D-Fructose 1-phosphate <=> D-Fructose 1,6-bisphosphate. ATP + D-Fructose 1-phosphate <=> ADP + D-Fructose 1,6-bisphosphate (R13203, EC 2.7.1.56). Catalysed by 1-phosphofructokinase: GK1839.
D-Fructose <=> D-Fructose 1-phosphate. Protein N(pi)-phospho-L-histidine + D-Fructose <=> Protein histidine + D-Fructose 1-phosphate (R03232, EC 2.7.1.202). Catalysed by fructose PTS system EIIBC or EIIC component: GK1838.
alpha-D-Glucose <=> beta-D-Glucose (R01602, EC 5.1.3.3). Catalysed by aldose 1-epimerase: GK1877.
beta-D-Glucose <=> beta-D-Glucose 6-phosphate. ATP + beta-D-Glucose <=> ADP + beta-D-Glucose 6-phosphate (R01600, EC 2.7.1.2). Catalysed by glucokinase: glcK.
alpha-D-Glucose 6-phosphate <=> alpha-D-Glucose. Protein N(pi)-phospho-L-histidine + D-Glucose <=> Protein histidine + alpha-D-Glucose 6-phosphate (R02738, EC 2.7.1.199). Catalysed by sugar PTS system EIIA component: GK3446; glucose PTS system EIICBA or EIICB component: GK0991.
CTP <=> CMP. CTP + H2O <=> CMP + Diphosphate (R00515, EC 3.6.1.-). Catalysed by nucleoside triphosphate pyrophosphatase: GK2619.
CMP <=> Cytidine. CMP + H2O <=> Cytidine + Orthophosphate (R00511, EC 3.1.3.5). Catalysed by 5'-nucleotidase: GK1763.
Cytidine <=> Uridine. Cytidine + H2O <=> Uridine + Ammonia (R01878, EC 3.5.4.5). Catalysed by cytidine deaminase: GK2489.
Uracil <=> Pseudouridine 5'-phosphate. Uracil + D-Ribose 5-phosphate <=> Pseudouridine 5'-phosphate + H2O (R01055, EC 4.2.1.70). Catalysed by pseudouridylate synthase: GK1373.
Cytidine <=> Cytosine. Cytidine + Orthophosphate <=> Cytosine + alpha-D-Ribose 1-phosphate (R02296, EC 2.4.2.2). Catalysed by pyrimidine-nucleoside phosphorylase: GK2312.
CMP <=> Cytidine. ATP + Cytidine <=> ADP + CMP (R00513, EC 2.7.1.48). Catalysed by uridine kinase: GK0179, GK2548.
CMP <=> Cytidine. UTP + Cytidine <=> UDP + CMP (R00516). Catalysed by uridine kinase: GK0179, GK2548.
CMP <=> Cytidine. GTP + Cytidine <=> GDP + CMP (R00517, EC 2.7.1.48). Catalysed by uridine kinase: GK0179, GK2548.
CMP <=> Cytidine. dATP + Cytidine <=> dADP + CMP (R01548). Catalysed by uridine kinase: GK0179, GK2548.
CMP <=> Cytidine. dGTP + Cytidine <=> dGDP + CMP (R02091). Catalysed by uridine kinase: GK0179, GK2548.

Name of this pathway: Metabolic pathways - Geobacillus kaustophilus
KEGG pathway gka01100
